A KEGG organism pathway
Organism: Leuconostoc gasicomitatum (Prokaryotes > Bacteria > Bacilli > Leuconostoc) (part 3 of 4)
Derived from the reference map by orthology, which does not show that the pathway is active here.

Further reactions:
  D-Xylulose <=> D-Xylulose 5-phosphate. ATP + D-Xylulose <=> ADP + D-Xylulose 5-phosphate (R01639, EC 2.7.1.17). Catalysed by xylulokinase: xylB (LEGAS_0194).
  L-Cystathionine <=> L-Homocysteine. L-Cystathionine + H2O <=> L-Homocysteine + Ammonia + Pyruvate (R01286, EC 4.4.1.13). Catalysed by cysteine-S-conjugate beta-lyase: metC (LEGAS_0159).
  Nicotinate D-ribonucleotide <=> Deamino-NAD+. ATP + Nicotinate D-ribonucleotide <=> Diphosphate + Deamino-NAD+ (R03005, EC 2.7.7.1, 2.7.7.18). Catalysed by nicotinate-nucleotide adenylyltransferase: nadD (LEGAS_1410); HTH-type transcriptional regulator, transcriptional repressor of NAD biosynthesis genes: nadR (LEGAS_1300).
  Deamino-NAD+ <=> NAD+. ATP + Deamino-NAD+ + Ammonia <=> AMP + Diphosphate + NAD+ (R00189, EC 6.3.1.5). Catalysed by NAD+ synthase: nadE (LEGAS_1311).
  L-Leucine <=> 4-Methyl-2-oxopentanoate. L-Leucine + 2-Oxoglutarate <=> 4-Methyl-2-oxopentanoate + L-Glutamate (R01090, EC 2.6.1.42). Catalysed by branched-chain amino acid aminotransferase: ilvE.
  Enzyme N6-(dihydrolipoyl)lysine <=> Enzyme N6-(lipoyl)lysine. Enzyme N6-(dihydrolipoyl)lysine + NAD+ <=> Enzyme N6-(lipoyl)lysine + NADH + H+ (R07618, EC 1.8.1.4). Catalysed by dihydrolipoyl dehydrogenase: pdhD.
  D-Fructose 6-phosphate <=> D-Mannose 6-phosphate. D-Mannose 6-phosphate <=> D-Fructose 6-phosphate (R00772, EC 5.3.1.8). Catalysed by mannose-6-phosphate isomerase: manA (LEGAS_0415).
  Anthraniloyl-CoA <=> 2-Methylquinolin-4-ol. Anthraniloyl-CoA + 2 Malonyl-CoA <=> 2-Methylquinolin-4-ol + 3 CO2 + 3 CoA (R12049, EC 2.3.1.-). Catalysed by acyl carrier protein: acpP1 (LEGAS_1355), acpP2 (LEGAS_1516).
  2-Dehydropantoate <=> (R)-Pantoate. (R)-Pantoate + NADP+ <=> 2-Dehydropantoate + NADPH + H+ (R02472, EC 1.1.1.169). Catalysed by 2-dehydropantoate 2-reductase: panE1 (LEGAS_0334), panE2 (LEGAS_0716).
  5,10-Methylenetetrahydrofolate <=> 5-Methyltetrahydrofolate. 5-Methyltetrahydrofolate + NAD+ <=> 5,10-Methylenetetrahydrofolate + NADH + H+ (R07168, EC 1.5.1.54). Catalysed by methylenetetrahydrofolate reductase (NADH): LEGAS_1257.
  2-Oxo-3-hydroxy-4-phosphobutanoate <=> O-Phospho-4-hydroxy-L-threonine. O-Phospho-4-hydroxy-L-threonine + 2-Oxoglutarate <=> 2-Oxo-3-hydroxy-4-phosphobutanoate + L-Glutamate (R05085, EC 2.6.1.52). Catalysed by phosphoserine aminotransferase: serC.
  2-Dehydro-3-deoxy-D-gluconate <=> 2-Dehydro-3-deoxy-6-phospho-D-gluconate. ATP + 2-Dehydro-3-deoxy-D-gluconate <=> ADP + 2-Dehydro-3-deoxy-6-phospho-D-gluconate (R01541, EC 2.7.1.45). Catalysed by 2-dehydro-3-deoxygluconokinase: kdgK (LEGAS_1365).
  IMP <=> Inosine. IMP + H2O <=> Inosine + Orthophosphate (R01126, EC 3.1.3.5). Catalysed by 5'-nucleotidase: LEGAS_0691.
  AMP <=> Adenosine. AMP + H2O <=> Adenosine + Orthophosphate (R00183, EC 3.1.3.5). Catalysed by 5'-nucleotidase: LEGAS_0691.
  Thiamin monophosphate <=> Thiamine. Thiamin monophosphate + H2O <=> Thiamine + Orthophosphate (R02135, EC 3.1.3.100). Catalysed by ribosome biogenesis GTPase / thiamine phosphate phosphatase: engC (LEGAS_1287).
  Thiamine <=> Thiamin diphosphate. ATP + Thiamine <=> AMP + Thiamin diphosphate (R00619, EC 2.7.6.2). Catalysed by thiamine pyrophosphokinase: thiN (LEGAS_1285).
  2-trans,6-trans-Farnesal <=> Farnesoic acid. 2-trans,6-trans-Farnesal + NAD+ + H2O <=> Farnesoic acid + NADH + H+ (R08146, EC 1.2.1.3). Catalysed by aldehyde dehydrogenase (NAD+): LEGAS_0957.
  Ammonia <=> L-Glutamine. ATP + L-Glutamate + Ammonia <=> ADP + Orthophosphate + L-Glutamine (R00253, EC 6.3.1.2). Catalysed by glutamine synthetase: glnA (LEGAS_0773).
  N-(5-Phospho-D-ribosyl)anthranilate <=> 1-(2-Carboxyphenylamino)-1-deoxy-D-ribulose 5-phosphate (R03509, EC 5.3.1.24). Catalysed by phosphoribosylanthranilate isomerase: LEGAS_0903.
  L-Tyrosine <=> 3-(4-Hydroxyphenyl)pyruvate. L-Tyrosine + 2-Oxoglutarate <=> 3-(4-Hydroxyphenyl)pyruvate + L-Glutamate (R00734, EC 2.6.1.9). Catalysed by histidinol-phosphate aminotransferase: hisC.
  Reduced FMN <=> FMN. Reduced FMN + NAD+ <=> FMN + NADH + H+ (R05705, EC 1.5.1.39). Catalysed by FMN reductase [NAD(P)H]: LEGAS_0410.
  3-Aminopropanal <=> beta-Alanine. 3-Aminopropanal + NAD+ + H2O <=> beta-Alanine + NADH + H+ (R00904, EC 1.2.1.3). Catalysed by aldehyde dehydrogenase (NAD+): LEGAS_0957.
  L-Glutamate + L-Cysteine <=> gamma-L-Glutamyl-L-cysteine. ATP + L-Glutamate + L-Cysteine <=> ADP + Orthophosphate + gamma-L-Glutamyl-L-cysteine (R00894, EC 6.3.2.2). Catalysed by glutamate---cysteine ligase: gshA (LEGAS_0148).
  Rhamnosyl-N-acetyl-glucosaminyl-decaprenyl diphosphate + UDP-alpha-D-galactofuranose <=> Glycolipid 3. UDP-alpha-D-galactofuranose + Rhamnosyl-N-acetyl-glucosaminyl-decaprenyl diphosphate <=> UDP + Glycolipid 3 (R12078, EC 2.4.1.287). Catalysed by rhamnopyranosyl-N-acetylglucosaminyl-diphospho-decaprenol beta-1,3/1,4-galactofuranosyltransferase: LEGAS_0535.
  Glycolipid 3 <=> Glycolipid 4. UDP-alpha-D-galactofuranose + Glycolipid 3 <=> UDP + Glycolipid 4 (R12079, EC 2.4.1.287). Catalysed by rhamnopyranosyl-N-acetylglucosaminyl-diphospho-decaprenol beta-1,3/1,4-galactofuranosyltransferase: LEGAS_0535.
  1D-myo-Inositol 3-phosphate <=> myo-Inositol. 1D-myo-Inositol 3-phosphate + H2O <=> myo-Inositol + Orthophosphate (R01187, EC 3.1.3.25). Catalysed by myo-inositol-1(or 4)-monophosphatase: suhB (LEGAS_0811).
  N4-Acetylaminobutanal <=> 4-Acetamidobutanoate. N4-Acetylaminobutanal + NAD+ + H2O <=> 4-Acetamidobutanoate + NADH + H+ (R05050, EC 1.2.1.3). Catalysed by aldehyde dehydrogenase (NAD+): LEGAS_0957.
  Dihydrolipoylprotein <=> Lipoylprotein. Dihydrolipoylprotein + NAD+ <=> Lipoylprotein + NADH + H+ (R03815, EC 1.8.1.4). Catalysed by dihydrolipoyl dehydrogenase: pdhD.
  1-Acyl-sn-glycerol 3-phosphate <=> Phosphatidate. Phosphatidate + CoA <=> 1-Acyl-sn-glycerol 3-phosphate + Acyl-CoA (R02241, EC 2.3.1.51). Catalysed by 1-acyl-sn-glycerol-3-phosphate acyltransferase: plsC (LEGAS_0877).
  dTDP-4-dehydro-beta-L-rhamnose <=> dTDP-L-rhamnose. dTDP-L-rhamnose + NADP+ <=> dTDP-4-dehydro-beta-L-rhamnose + NADPH + H+ (R02777, EC 1.1.1.133). Catalysed by dTDP-4-dehydrorhamnose reductase: rfbD (LEGAS_0711).
  2,5-Dioxopentanoate <=> 2-Oxoglutarate. 2,5-Dioxopentanoate + NADP+ + H2O <=> 2-Oxoglutarate + NADPH + H+ (R00264, EC 1.2.1.3). Catalysed by aldehyde dehydrogenase (NAD+): LEGAS_0957.
  (S)-1-Pyrroline-5-carboxylate <=> L-Proline. L-Proline + NAD+ <=> (S)-1-Pyrroline-5-carboxylate + NADH + H+ (R01248, EC 1.5.1.2). Catalysed by pyrroline-5-carboxylate reductase: proC.
  GMP <=> Guanosine. GMP + H2O <=> Guanosine + Orthophosphate (R01227, EC 3.1.3.5). Catalysed by 5'-nucleotidase: LEGAS_0691.
  Phenylpyruvate <=> L-Phenylalanine. L-Phenylalanine + 2-Oxoglutarate <=> Phenylpyruvate + L-Glutamate (R00694, EC 2.6.1.9). Catalysed by histidinol-phosphate aminotransferase: hisC.
  Prephenate <=> 3-(4-Hydroxyphenyl)pyruvate. Prephenate + NAD+ <=> 3-(4-Hydroxyphenyl)pyruvate + CO2 + NADH + H+ (R01728, EC 1.3.1.12). Catalysed by prephenate dehydrogenase: aroQ_TyrA (LEGAS_1108).
  Succinate semialdehyde <=> Succinate. Succinate semialdehyde + NAD+ + H2O <=> Succinate + NADH + H+ (R00713, EC 1.2.1.16). Catalysed by succinate-semialdehyde dehydrogenase / glutarate-semialdehyde dehydrogenase: gabD.
  Succinate semialdehyde <=> Succinate. Succinate semialdehyde + NADP+ + H2O <=> Succinate + NADPH + H+ (R00714, EC 1.2.1.16, 1.2.1.79). Catalysed by succinate-semialdehyde dehydrogenase / glutarate-semialdehyde dehydrogenase: gabD.
  Phosphatidate <=> CDP-diacylglycerol. CTP + Phosphatidate <=> Diphosphate + CDP-diacylglycerol (R01799, EC 2.7.7.41). Catalysed by phosphatidate cytidylyltransferase: cdsA (LEGAS_1186).
  D-Glucose 1-phosphate <=> D-Glucose 6-phosphate (R08639, EC 5.4.2.2). Catalysed by phosphoglucomutase: pgm.
  UDP-alpha-D-galactose <=> UDP-alpha-D-galactofuranose (R00505, EC 5.4.99.9). Catalysed by UDP-galactopyranose mutase: glf (LEGAS_0759).
  D-Ribose 5-phosphate <=> 5-Phospho-alpha-D-ribose 1-diphosphate. ATP + D-Ribose 5-phosphate <=> AMP + 5-Phospho-alpha-D-ribose 1-diphosphate (R01049, EC 2.7.6.1). Catalysed by ribose-phosphate pyrophosphokinase: prs1 (LEGAS_0307), prs2 (LEGAS_1175).
  2-Oxoadipate <=> Glutaryl-CoA. 2-Oxoadipate + CoA + NAD+ <=> Glutaryl-CoA + CO2 + NADH + H+ (R01933, EC 1.2.1.-). Catalysed by dihydrolipoyl dehydrogenase: pdhD.
  Malonyl-[acyl-carrier protein] + Hexadecanoyl-[acp] <=> 3-Oxostearoyl-[acp]. Hexadecanoyl-[acp] + Malonyl-[acyl-carrier protein] <=> 3-Oxostearoyl-[acp] + Acyl-carrier protein + CO2 (R07762, EC 2.3.1.179). Catalysed by 3-oxoacyl-[acyl-carrier-protein] synthase II: fabF.
  3-Oxostearoyl-[acp] <=> (3R)-3-Hydroxyoctadecanoyl-[acyl-carrier protein]. 3-Oxostearoyl-[acp] + NADPH + H+ <=> (3R)-3-Hydroxyoctadecanoyl-[acyl-carrier protein] + NADP+ (R07763, EC 1.1.1.100). Catalysed by 3-oxoacyl-[acyl-carrier protein] reductase: fabG2, LEGAS_1019, fabG1, LEGAS_1783.
  (3R)-3-Hydroxyoctadecanoyl-[acyl-carrier protein] <=> (2E)-Octadecenoyl-[acp]. (3R)-3-Hydroxyoctadecanoyl-[acyl-carrier protein] <=> (2E)-Octadecenoyl-[acp] + H2O (R07764, EC 2.3.1.-, 4.2.1.-). Catalysed by 3-hydroxyacyl-[acyl-carrier-protein] dehydratase: fabZ2, fabZ1.
  (2E)-Octadecenoyl-[acp] <=> Octadecanoyl-[acyl-carrier protein]. (2E)-Octadecenoyl-[acp] + NADH + H+ <=> Octadecanoyl-[acyl-carrier protein] + NAD+ (R07765, EC 1.3.1.9). Catalysed by enoyl-[acyl-carrier protein] reductase II: fabK_FabI.
  Octanoic acid <=> [Lipoyl-carrier protein E2]-N6-octanoyl-L-lysine. ATP + Octanoic acid + Lipoyl-carrier protein E2 <=> [Lipoyl-carrier protein E2]-N6-octanoyl-L-lysine + AMP + Diphosphate (R12429, EC 6.3.1.20). Catalysed by lipoate---protein ligase: lplA (LEGAS_1382).
  Retinol <=> Retinal. Retinol + NAD+ <=> Retinal + NADH + H+ (R02124, EC 1.1.1.1). Catalysed by alcohol dehydrogenase, propanol-preferring: adhA (LEGAS_0286).
  CoA <=> Acyl-carrier protein. CoA + Apo-[acyl-carrier protein] <=> Adenosine 3',5'-bisphosphate + Acyl-carrier protein (R01625, EC 2.7.8.7, 2.7.8.-). Catalysed by holo-[acyl-carrier protein] synthase: acpS (LEGAS_1659); 4'-phosphopantetheinyl transferase: LEGAS_1827.
  Propanoyl-CoA <=> Propanoyl phosphate. Propanoyl-CoA + Orthophosphate <=> Propanoyl phosphate + CoA (R00921, EC 2.3.1.8). Catalysed by phosphate acetyltransferase: pta.
  Fumarate <=> L-Aspartate. L-Aspartate <=> Fumarate + Ammonia (R00490, EC 4.3.1.1). Catalysed by aspartate ammonia-lyase: aspA (LEGAS_0274).
  L-Glutamate <=> L-Glutamine. L-Glutamine + H2O <=> L-Glutamate + Ammonia (R00256, EC 3.5.1.2, 6.3.5.5). Catalysed by carbamoyl-phosphate synthase large subunit: carB, pyrAB; carbamoyl-phosphate synthase small subunit: carA, pyrAA; phosphoribosylformylglycinamidine synthase subunit PurQ / glutaminase: purQ.
  2-Oxoglutaramate <=> 2-Oxoglutarate. 2-Oxoglutaramate + H2O <=> 2-Oxoglutarate + Ammonia (R00269, EC 3.5.1.3). Catalysed by omega-amidase: mtnU (LEGAS_1894).
  Pyridoxine <=> Pyridoxine phosphate. ATP + Pyridoxine <=> ADP + Pyridoxine phosphate (R01909, EC 2.7.1.35). Catalysed by pyridoxine kinase: thiD3 (LEGAS_0910).
  Glycine <=> L-2-Amino-3-oxobutanoic acid. Acetyl-CoA + Glycine <=> CoA + L-2-Amino-3-oxobutanoic acid (R00371, EC 2.3.1.29). Catalysed by glycine C-acetyltransferase: LEGAS_1829.
  Acetaldehyde <=> Acetate. Acetaldehyde + NAD+ + H2O <=> Acetate + NADH + H+ (R00710, EC 1.2.1.3). Catalysed by aldehyde dehydrogenase (NAD+): LEGAS_0957.
  Pyruvate <=> Acetyl phosphate. Pyruvate + Orthophosphate + Oxygen <=> Acetyl phosphate + Hydrogen peroxide + CO2 (R00207, EC 1.2.3.3). Catalysed by pyruvate oxidase: poxB (LEGAS_1053).
  Acetyl phosphate <=> Acetate. Acetyl phosphate + H2O <=> Acetate + Orthophosphate (R00317, EC 3.6.1.7). Catalysed by acylphosphatase: acyP (LEGAS_1402).
  Pyruvate <=> Acetyl-CoA. Pyruvate + CoA + NAD+ <=> Acetyl-CoA + CO2 + NADH + H+ (R00209, EC 1.2.1.104). Catalysed by pyruvate dehydrogenase E1 component subunit alpha: pdhA (LEGAS_1381); pyruvate dehydrogenase E1 component subunit beta: pdhB (LEGAS_1380); dihydrolipoyl dehydrogenase: pdhD; pyruvate dehydrogenase E2 component (dihydrolipoyllysine-residue acetyltransferase): pdhC (LEGAS_1379).
  Pyruvate <=> (S)-Lactate. (S)-Lactate + NAD+ <=> Pyruvate + NADH + H+ (R00703, EC 1.1.1.27). Catalysed by L-lactate dehydrogenase: LEGAS_1815.
  Pyruvate <=> (R)-Lactate. (R)-Lactate + NAD+ <=> Pyruvate + NADH + H+ (R00704, EC 1.1.1.28). Catalysed by D-lactate dehydrogenase (quinone): dld (LEGAS_1857); D-lactate dehydrogenase: LEGAS_0052, ldhD2 (LEGAS_0107), ldhD1 (LEGAS_1415).
  Pyruvate <=> L-Cysteine. L-Cysteine + H2O <=> Hydrogen sulfide + Pyruvate + Ammonia (R00782, EC 4.4.1.13). Catalysed by cysteine-S-conjugate beta-lyase: metC.
  L-Cystine <=> Thiocysteine. L-Cystine + H2O <=> Pyruvate + Ammonia + Thiocysteine (R02408, EC 4.4.1.13). Catalysed by cysteine-S-conjugate beta-lyase: metC.
  D-Alanine <=> D-Alanyl-D-alanine. ATP + 2 D-Alanine <=> ADP + Orthophosphate + D-Alanyl-D-alanine (R01150, EC 6.3.2.4). Catalysed by D-alanine-D-alanine ligase: ddl (LEGAS_0344).
  D-Alanine <=> O-D-Alanyl-poly(ribitol phosphate). ATP + D-Alanine + Poly(ribitol phosphate) <=> AMP + Diphosphate + O-D-Alanyl-poly(ribitol phosphate) (R02718, EC 6.1.1.13). Catalysed by D-alanine--poly(phosphoribitol) ligase subunit 1: dltA (LEGAS_0676); D-alanine--poly(phosphoribitol) ligase subunit 2: dltC (LEGAS_0678).
  Pyruvate <=> (R)-Lactate. (R)-Lactate + Quinone <=> Pyruvate + Hydroquinone (R11591, EC 1.1.5.12). Catalysed by D-lactate dehydrogenase (quinone): dld.
  Phosphoenolpyruvate <=> Pyruvate. Nucleoside triphosphate + Pyruvate <=> NDP + Phosphoenolpyruvate (R02320, EC 2.7.1.40). Catalysed by pyruvate kinase: pyk.
  2-Oxoglutarate <=> Succinyl-CoA. 2-Oxoglutarate + CoA + NAD+ <=> Succinyl-CoA + CO2 + NADH + H+ (R08549, EC 1.2.1.105). Catalysed by dihydrolipoyl dehydrogenase: pdhD.
  D-Glutamate <=> D-Glutamine. D-Glutamine + H2O <=> D-Glutamate + Ammonia (R01579, EC 3.5.1.2). Catalysed by phosphoribosylformylglycinamidine synthase subunit PurQ / glutaminase: purQ.
  (S)-Malate <=> (S)-Lactate. (S)-Malate <=> (S)-Lactate + CO2 (R11074, EC 4.1.1.101). Catalysed by malolactic enzyme: mleS (LEGAS_0941).
  (S)-Methylmalonate semialdehyde <=> Methylmalonate. (S)-Methylmalonate semialdehyde + NAD+ + H2O <=> Methylmalonate + NADH + H+ (R03869, EC 1.2.1.3). Catalysed by aldehyde dehydrogenase (NAD+): LEGAS_0957.
  GTP <=> Guanosine 3'-diphosphate 5'-triphosphate. ATP + GTP <=> AMP + Guanosine 3'-diphosphate 5'-triphosphate (R00429, EC 2.7.6.5). Catalysed by GTP pyrophosphokinase: relA (LEGAS_0787); GTP pyrophosphokinase: LEGAS_0723.
  Guanosine 3'-diphosphate 5'-triphosphate <=> Guanosine 3',5'-bis(diphosphate). Guanosine 3'-diphosphate 5'-triphosphate + H2O <=> Guanosine 3',5'-bis(diphosphate) + Orthophosphate (R03409, EC 3.6.1.11, 3.6.1.40). Catalysed by exopolyphosphatase / guanosine-5'-triphosphate,3'-diphosphate pyrophosphatase: ppx1 (LEGAS_1642), ppx2 (LEGAS_1668), ppx3 (LEGAS_1670).
  Guanosine 3',5'-bis(diphosphate) <=> GDP. Guanosine 3',5'-bis(diphosphate) + H2O <=> GDP + Diphosphate (R00336, EC 3.1.7.2). Catalysed by GTP diphosphokinase / guanosine-3',5'-bis(diphosphate) 3'-diphosphatase: relA.
  GDP <=> GTP. GTP + Pyruvate <=> GDP + Phosphoenolpyruvate (R00430, EC 2.7.1.40). Catalysed by pyruvate kinase: pyk.
  Guanine <=> GMP. GMP + Diphosphate <=> Guanine + 5-Phospho-alpha-D-ribose 1-diphosphate (R01229, EC 2.4.2.22, 2.4.2.8). Catalysed by hypoxanthine phosphoribosyltransferase: hpt1 (LEGAS_0433), hpt2 (LEGAS_1197); xanthine phosphoribosyltransferase: xpt (LEGAS_1902).
  Xanthine <=> Xanthosine 5'-phosphate. Xanthosine 5'-phosphate + Diphosphate <=> Xanthine + 5-Phospho-alpha-D-ribose 1-diphosphate (R02142, EC 2.4.2.22, 2.4.2.8). Catalysed by hypoxanthine phosphoribosyltransferase: hpt1, hpt2; xanthine phosphoribosyltransferase: xpt.
  Xanthosine 5'-phosphate <=> Xanthosine. Xanthosine 5'-phosphate + H2O <=> Xanthosine + Orthophosphate (R02719, EC 3.1.3.5). Catalysed by 5'-nucleotidase: LEGAS_0691.
  dGTP <=> dGMP. dGTP + H2O <=> dGMP + Diphosphate (R01855, EC 3.6.1.-). Catalysed by XTP/dITP diphosphohydrolase: LEGAS_0905.
  Deoxyguanosine <=> dGMP. dGMP + H2O <=> Deoxyguanosine + Orthophosphate (R01968, EC 3.1.3.5). Catalysed by 5'-nucleotidase: LEGAS_0691.
  GTP <=> dGTP. GTP + Formate <=> dGTP + CO2 + H2O (R11633, EC 1.1.98.6). Catalysed by ribonucleoside-triphosphate reductase (formate): nrdD (LEGAS_0527).
  Dihydrofolate <=> Folate. Dihydrofolate + NAD+ <=> Folate + NADH + H+ (R02235, EC 1.5.1.3). Catalysed by dihydrofolate reductase: folA.
  Folate <=> Tetrahydrofolate. Tetrahydrofolate + 2 NAD+ <=> Folate + 2 NADH + 2 H+ (R00937, EC 1.5.1.3). Catalysed by dihydrofolate reductase: folA.
  Folinic acid <=> 5,10-Methenyltetrahydrofolate. ATP + Folinic acid + H+ <=> ADP + Orthophosphate + 5,10-Methenyltetrahydrofolate (R02301, EC 6.3.3.2). Catalysed by 5-formyltetrahydrofolate cyclo-ligase: MTHFS (LEGAS_1089).
  Tetrahydrofolate <=> 10-Formyltetrahydrofolate. L-Methionyl-tRNA + 10-Formyltetrahydrofolate <=> Tetrahydrofolate + N-Formylmethionyl-tRNA (R03940, EC 2.1.2.9). Catalysed by methionyl-tRNA formyltransferase: fmt (LEGAS_1291).
  Tetrahydrofolate <=> 5,10-Methenyltetrahydrofolate. 5'-Phosphoribosylglycinamide + 5,10-Methenyltetrahydrofolate + H2O <=> 5'-Phosphoribosyl-N-formylglycinamide + Tetrahydrofolate (R04326, EC 2.1.2.2). Catalysed by phosphoribosylglycinamide formyltransferase 1: purN.
  Folate <=> Tetrahydrofolate. Tetrahydrofolate + 2 NADP+ <=> Folate + 2 NADPH + 2 H+ (R00940, EC 1.5.1.3). Catalysed by dihydrofolate reductase: folA.
  Dihydrofolate <=> Folate. Dihydrofolate + NADP+ <=> Folate + NADPH + H+ (R02236, EC 1.5.1.3). Catalysed by dihydrofolate reductase: folA.
  P1,P4-Bis(5'-adenosyl)tetraphosphate <=> ADP. P1,P4-Bis(5'-adenosyl)tetraphosphate + H2O <=> 2 ADP (R00125, EC 3.6.1.41). Catalysed by bis(5'-nucleosyl)-tetraphosphatase (symmetrical): LEGAS_1409.
  AMP <=> Adenine. AMP + Diphosphate <=> Adenine + 5-Phospho-alpha-D-ribose 1-diphosphate (R00190, EC 2.4.2.7). Catalysed by adenine phosphoribosyltransferase: apt (LEGAS_0720).
  dATP <=> dADP. dATP + Pyruvate <=> dADP + Phosphoenolpyruvate (R01138, EC 2.7.1.40). Catalysed by pyruvate kinase: pyk.
  dADP <=> dAMP. ATP + dAMP <=> ADP + dADP (R01547, EC 2.7.4.3). Catalysed by adenylate kinase: adk.
  dAMP <=> Deoxyadenosine. dAMP + H2O <=> Deoxyadenosine + Orthophosphate (R02088, EC 3.1.3.5). Catalysed by 5'-nucleotidase: LEGAS_0691.
  ATP <=> dATP. ATP + Formate <=> dATP + CO2 + H2O (R11634, EC 1.1.98.6). Catalysed by ribonucleoside-triphosphate reductase (formate): nrdD.
  L-Methionine <=> L-Methionine S-oxide. L-Methionine + Thioredoxin disulfide + H2O <=> L-Methionine S-oxide + Thioredoxin (R02025, EC 1.8.4.14). Catalysed by L-methionine (R)-S-oxide reductase: LEGAS_1354.
  1-(5'-Phosphoribosyl)-5-amino-4-imidazolecarboxamide <=> 5-Amino-4-imidazolecarboxyamide. 1-(5'-Phosphoribosyl)-5-amino-4-imidazolecarboxamide + Diphosphate <=> 5-Amino-4-imidazolecarboxyamide + 5-Phospho-alpha-D-ribose 1-diphosphate (R04378, EC 2.4.2.7). Catalysed by adenine phosphoribosyltransferase: apt.
  Hypoxanthine <=> Adenine. Adenine + H2O <=> Hypoxanthine + Ammonia (R01244, EC 3.5.4.2). Catalysed by adenine deaminase: adeC (LEGAS_1189).
  IMP <=> Hypoxanthine. IMP + Diphosphate <=> Hypoxanthine + 5-Phospho-alpha-D-ribose 1-diphosphate (R01132, EC 2.4.2.8). Catalysed by hypoxanthine phosphoribosyltransferase: hpt1, hpt2.
  Dimethylallyl diphosphate <=> tRNA containing 6-isopentenyladenosine. Dimethylallyl diphosphate + tRNA adenine <=> Diphosphate + tRNA containing 6-isopentenyladenosine (R01122, EC 2.5.1.75). Catalysed by tRNA dimethylallyltransferase: miaA (LEGAS_1371).
  alpha-D-Glucose <=> D-Fructose (R00878, EC 5.3.1.5). Catalysed by xylose isomerase: xylA (LEGAS_0193).
  D-Fructose <=> D-Fructose 6-phosphate. ATP + D-Fructose <=> ADP + D-Fructose 6-phosphate (R00760, EC 2.7.1.4). Catalysed by fructokinase: fruK (LEGAS_1448).
  D-Fructose 1-phosphate <=> Glycerone phosphate. D-Fructose 1-phosphate <=> Glycerone phosphate + D-Glyceraldehyde (R02568, EC 4.1.2.13). Catalysed by fructose-bisphosphate aldolase, class II: fba.
  D-Fructose 1-phosphate <=> D-Fructose 1,6-bisphosphate. ATP + D-Fructose 1-phosphate <=> ADP + D-Fructose 1,6-bisphosphate (R13203, EC 2.7.1.56). Catalysed by 1-phosphofructokinase: fruK (LEGAS_0693).
  D-Mannose <=> D-Mannose 6-phosphate. Protein N(pi)-phospho-L-histidine + D-Mannose <=> Protein histidine + D-Mannose 6-phosphate (R02630, EC 2.7.1.191). Catalysed by mannose PTS system EIIA component: manL (LEGAS_0416); mannose PTS system EIIC component: manM (LEGAS_0417); mannose PTS system EIID component: manN (LEGAS_0418).
  D-Fructose <=> D-Fructose 1-phosphate. Protein N(pi)-phospho-L-histidine + D-Fructose <=> Protein histidine + D-Fructose 1-phosphate (R03232, EC 2.7.1.202). Catalysed by fructose PTS system EIIA component: fruA (LEGAS_0694).
  alpha-D-Glucose <=> beta-D-Glucose (R01602, EC 5.1.3.3). Catalysed by aldose 1-epimerase: galM.
  beta-D-Glucose <=> beta-D-Glucose 6-phosphate. ATP + beta-D-Glucose <=> ADP + beta-D-Glucose 6-phosphate (R01600, EC 2.7.1.2). Catalysed by glucokinase: glcK.
  alpha-D-Glucose <=> Dextrin. Dextrin + H2O <=> D-Glucose + Dextrin (R01791, EC 3.2.1.10). Catalysed by oligo-1,6-glucosidase: alg2 (LEGAS_1054), alg4 (LEGAS_1146), agl1 (LEGAS_1148), alg3 (LEGAS_1806).
  alpha-D-Glucose 6-phosphate <=> alpha-D-Glucose. Protein N(pi)-phospho-L-histidine + D-Glucose <=> Protein histidine + alpha-D-Glucose 6-phosphate (R02738, EC 2.7.1.199). Catalysed by sugar PTS system EIIA component: LEGAS_0036.
  CMP <=> Cytidine. CMP + H2O <=> Cytidine + Orthophosphate (R00511, EC 3.1.3.5). Catalysed by 5'-nucleotidase: LEGAS_0691.
  Cytidine <=> Uridine. Cytidine + H2O <=> Uridine + Ammonia (R01878, EC 3.5.4.5). Catalysed by cytidine deaminase: cdd (LEGAS_1454).
  CMP <=> Cytidine. ATP + Cytidine <=> ADP + CMP (R00513, EC 2.7.1.48). Catalysed by uridine kinase: udk (LEGAS_1345).
  CMP <=> Cytidine. UTP + Cytidine <=> UDP + CMP (R00516). Catalysed by uridine kinase: udk.
  CMP <=> Cytidine. GTP + Cytidine <=> GDP + CMP (R00517, EC 2.7.1.48). Catalysed by uridine kinase: udk.
  CMP <=> Cytidine. dATP + Cytidine <=> dADP + CMP (R01548). Catalysed by uridine kinase: udk.
  CMP <=> Cytidine. dGTP + Cytidine <=> dGDP + CMP (R02091). Catalysed by uridine kinase: udk.
  CMP <=> Cytidine. dCTP + Cytidine <=> dCDP + CMP (R02371). Catalysed by uridine kinase: udk.
  CMP <=> Cytidine. dUTP + Cytidine <=> dUDP + CMP (R02372). Catalysed by uridine kinase: udk.
  CDP <=> CMP. ATP + CMP <=> ADP + CDP (R00512, EC 2.7.4.25). Catalysed by CMP/dCMP kinase: cmk (LEGAS_1125).
  dUDP <=> dUMP. ATP + dUMP <=> ADP + dUDP (R02098, EC 2.7.4.9). Catalysed by dTMP kinase: tmk.
  dUMP <=> dCMP. dCMP + H2O <=> dUMP + Ammonia (R01663, EC 3.5.4.12). Catalysed by dCMP deaminase: comEB (LEGAS_0550).
  dUTP <=> UTP. UTP + Formate <=> dUTP + CO2 + H2O (R11635, EC 1.1.98.6). Catalysed by ribonucleoside-triphosphate reductase (formate): nrdD.
  CTP <=> dCTP. CTP + Formate <=> dCTP + CO2 + H2O (R11636, EC 1.1.98.6). Catalysed by ribonucleoside-triphosphate reductase (formate): nrdD.
  L-Serine <=> 5,10-Methylenetetrahydromethanopterin. L-Serine + 5,6,7,8-Tetrahydromethanopterin <=> 5,10-Methylenetetrahydromethanopterin + Glycine + H2O (R09099, EC 2.1.2.1). Catalysed by glycine hydroxymethyltransferase: glyA.
  Hydroxyproline <=> L-1-Pyrroline-3-hydroxy-5-carboxylate. Hydroxyproline + NAD+ <=> L-1-Pyrroline-3-hydroxy-5-carboxylate + NADH + H+ (R03291, EC 1.5.1.2). Catalysed by pyrroline-5-carboxylate reductase: proC.
  Hydroxyproline <=> L-1-Pyrroline-3-hydroxy-5-carboxylate. Hydroxyproline + NADP+ <=> L-1-Pyrroline-3-hydroxy-5-carboxylate + NADPH + H+ (R03293, EC 1.5.1.2). Catalysed by pyrroline-5-carboxylate reductase: proC.
  alpha-D-Ribose 1-phosphate <=> D-Ribose 5-phosphate (R01057, EC 5.4.2.2). Catalysed by phosphoglucomutase: pgm.
  UMP <=> Uridine. UMP + H2O <=> Uridine + Orthophosphate (R00963, EC 3.1.3.5). Catalysed by 5'-nucleotidase: LEGAS_0691.
  UMP <=> Uracil. UMP + Diphosphate <=> Uracil + 5-Phospho-alpha-D-ribose 1-diphosphate (R00966, EC 2.4.2.9). Catalysed by uracil phosphoribosyltransferase: upp (LEGAS_1261); pyrimidine operon attenuation protein / uracil phosphoribosyltransferase: pyrR (LEGAS_0782).
  UMP <=> Uridine. UTP + Uridine <=> UDP + UMP (R00967). Catalysed by uridine kinase: udk.
  UMP <=> Uridine. GTP + Uridine <=> GDP + UMP (R00968, EC 2.7.1.48). Catalysed by uridine kinase: udk.
  UMP <=> Uridine. ITP + Uridine <=> IDP + UMP (R00970). Catalysed by uridine kinase: udk.
  UMP <=> Uridine. dGTP + Uridine <=> dGDP + UMP (R01880). Catalysed by uridine kinase: udk.
  UMP <=> Uridine. dTTP + Uridine <=> dTDP + UMP (R02097). Catalysed by uridine kinase: udk.
  UMP <=> Uridine. dCTP + Uridine <=> dCDP + UMP (R02327). Catalysed by uridine kinase: udk.
  UMP <=> Uridine. dUTP + Uridine <=> dUDP + UMP (R02332). Catalysed by uridine kinase: udk.
  Thiamin diphosphate <=> Thiamin monophosphate. Thiamin diphosphate + H2O <=> Thiamin monophosphate + Orthophosphate (R00615, EC 3.6.1.-). Catalysed by ribosome biogenesis GTPase / thiamine phosphate phosphatase: engC.
  Thiamin diphosphate <=> Thiamin triphosphate. Thiamin diphosphate + ADP <=> Thiamin triphosphate + AMP (R11319, EC 2.7.4.3). Catalysed by adenylate kinase: adk.
  Inositol 1-phosphate <=> myo-Inositol. Inositol 1-phosphate + H2O <=> myo-Inositol + Orthophosphate (R01185, EC 3.1.3.25). Catalysed by myo-inositol-1(or 4)-monophosphatase: suhB.
  Menaquinone <=> Menaquinol. Menaquinone + H+ + NADH <=> Menaquinol + NAD+ (R02964, EC 1.6.5.2). Catalysed by NAD(P)H dehydrogenase (quinone): LEGAS_1851.
  2-Polyprenyl-6-methoxy-1,4-benzoquinone <=> 2-Polyprenyl-3-methyl-6-methoxy-1,4-benzoquinone. 2-Polyprenyl-6-methoxy-1,4-benzoquinone + S-Adenosyl-L-methionine <=> 2-Polyprenyl-3-methyl-6-methoxy-1,4-benzoquinone + S-Adenosyl-L-homocysteine (R08774). Catalysed by demethylmenaquinone methyltransferase / 2-methoxy-6-polyprenyl-1,4-benzoquinol methylase: ubiE.
  Links Ubiquinol and Ubiquinone. 2 Ubiquinol + Oxygen + 4 H+ <=> 2 Ubiquinone + 2 H2O + 4 H+ (R11325, EC 7.1.1.7). Catalysed by cytochrome bd ubiquinol oxidase subunit I: cydA (LEGAS_1334); cytochrome bd ubiquinol oxidase subunit II: cydB (LEGAS_1333).
  L-Homocysteine <=> L-Methionine. S-Methyl-L-methionine + L-Homocysteine <=> 2 L-Methionine (R11063, EC 2.1.1.10). Catalysed by homocysteine S-methyltransferase: mmuM (LEGAS_1258).
  meso-2,6-Diaminoheptanedioate <=> UDP-N-acetylmuramoyl-L-alanyl-gamma-D-glutamyl-meso-2,6-diaminopimelate. ATP + UDP-N-acetylmuramoyl-L-alanyl-D-glutamate + meso-2,6-Diaminoheptanedioate <=> ADP + Orthophosphate + UDP-N-acetylmuramoyl-L-alanyl-gamma-D-glutamyl-meso-2,6-diaminopimelate (R02788, EC 6.3.2.13). Catalysed by UDP-N-acetylmuramoyl-L-alanyl-D-glutamate--2,6-diaminopimelate ligase: murE1 (LEGAS_0858).
  UDP-N-acetylmuramoyl-L-alanyl-gamma-D-glutamyl-meso-2,6-diaminopimelate <=> UDP-N-acetylmuramoyl-L-alanyl-D-glutamyl-6-carboxy-L-lysyl-D-alanyl-D-alanine. ATP + UDP-N-acetylmuramoyl-L-alanyl-gamma-D-glutamyl-meso-2,6-diaminopimelate + D-Alanyl-D-alanine <=> ADP + Orthophosphate + UDP-N-acetylmuramoyl-L-alanyl-D-glutamyl-6-carboxy-L-lysyl-D-alanyl-D-alanine (R04617, EC 6.3.2.10). Catalysed by UDP-N-acetylmuramoyl-tripeptide--D-alanyl-D-alanine ligase: murF (LEGAS_1441).
  UDP-N-acetylmuramoyl-L-alanyl-D-glutamyl-6-carboxy-L-lysyl-D-alanyl-D-alanine <=> Undecaprenyl-diphospho-N-acetylmuramoyl-L-alanyl-D-glutamyl-meso-2,6-diaminopimeloyl-D-alanyl-D-alanine. UDP-N-acetylmuramoyl-L-alanyl-D-glutamyl-6-carboxy-L-lysyl-D-alanyl-D-alanine + di-trans,poly-cis-Undecaprenyl phosphate <=> UMP + Undecaprenyl-diphospho-N-acetylmuramoyl-L-alanyl-D-glutamyl-meso-2,6-diaminopimeloyl-D-alanyl-D-alanine (R05630, EC 2.7.8.13). Catalysed by phospho-N-acetylmuramoyl-pentapeptide-transferase: mraY (LEGAS_1274).
  Undecaprenyl-diphospho-N-acetylmuramoyl-L-alanyl-D-glutamyl-meso-2,6-diaminopimeloyl-D-alanyl-D-alanine <=> Undecaprenyl-diphospho-N-acetylmuramoyl-(N-acetylglucosamine)-L-alanyl-D-glutamyl-meso-2,6-diaminopimeloyl-D-alanyl-D-alanine. Undecaprenyl-diphospho-N-acetylmuramoyl-L-alanyl-D-glutamyl-meso-2,6-diaminopimeloyl-D-alanyl-D-alanine + UDP-N-acetyl-alpha-D-glucosamine <=> Undecaprenyl-diphospho-N-acetylmuramoyl-(N-acetylglucosamine)-L-alanyl-D-glutamyl-meso-2,6-diaminopimeloyl-D-alanyl-D-alanine + UDP (R05032, EC 2.4.1.227). Catalysed by UDP-N-acetylglucosamine--N-acetylmuramyl-(pentapeptide) pyrophosphoryl-undecaprenol N-acetylglucosamine transferase: murG (LEGAS_1272).
  Sucrose <=> D-Glucose + D-Fructose. Sucrose + H2O <=> D-Fructose + D-Glucose (R00801, EC 3.2.1.10, 3.2.1.20, 3.2.1.26). Catalysed by oligo-1,6-glucosidase: alg2, alg4, agl1, alg3; alpha-glucosidase: alg5 (LEGAS_1160); beta-fructofuranosidase: scrB2 (LEGAS_0035), scrB3 (LEGAS_0097), scrB1 (LEGAS_0778).
  Sucrose <=> D-Glucose 1-phosphate. Sucrose + Orthophosphate <=> D-Fructose + D-Glucose 1-phosphate (R00803, EC 2.4.1.7). Catalysed by sucrose phosphorylase: gftA (LEGAS_0665).
  Sucrose <=> D-Fructose. Sucrose + Dextran <=> D-Fructose + Dextran (R02120, EC 2.4.1.5). Catalysed by dextransucrase: dsrA (LEGAS_1012).
  D-Glucuronolactone <=> D-Glucarate. D-Glucuronolactone + NAD+ + 2 H2O <=> D-Glucarate + NADH + H+ (R02957, EC 1.2.1.3). Catalysed by aldehyde dehydrogenase (NAD+): LEGAS_0957.
  L-Arabinose <=> L-Ribulose (R01761, EC 5.3.1.4). Catalysed by L-arabinose isomerase: araA (LEGAS_0270).
  Indole-3-acetaldehyde <=> Indole-3-acetate. Indole-3-acetaldehyde + NAD+ + H2O <=> Indole-3-acetate + NADH + H+ (R02678, EC 1.2.1.3). Catalysed by aldehyde dehydrogenase (NAD+): LEGAS_0957.
  Nicotinate D-ribonucleotide <=> Nicotinate. Nicotinate D-ribonucleotide + Diphosphate + ADP + Orthophosphate <=> Nicotinate + 5-Phospho-alpha-D-ribose 1-diphosphate + ATP + H2O + H+ (R01724, EC 6.3.4.21). Catalysed by nicotinate phosphoribosyltransferase: pncB (LEGAS_1310).
  Nicotinate D-ribonucleotide <=> Nicotinate D-ribonucleoside. Nicotinate D-ribonucleotide + H2O <=> Nicotinate D-ribonucleoside + Orthophosphate (R03346, EC 3.1.3.5). Catalysed by 5'-nucleotidase: LEGAS_0691.
  NAD+ <=> NADP+. ATP + NAD+ <=> ADP + NADP+ (R00104, EC 2.7.1.23). Catalysed by NAD+ kinase: ppnK (LEGAS_0724).
  NAD+ <=> Nicotinamide. NAD+ + Histone N6-acetyl-L-lysine + H2O <=> Nicotinamide + Histone-L-lysine + O-Acetyl-ADP-ribose + H+ (R10633, EC 2.3.1.286). Catalysed by NAD-dependent protein deacetylase/lipoamidase: ndpA (LEGAS_1639).
  NAD+ <=> Nicotinamide. NAD+ + Protein N6-acetyl-L-lysine + H2O <=> Nicotinamide + Protein lysine + O-Acetyl-ADP-ribose + H+ (R10634, EC 2.3.1.286). Catalysed by NAD-dependent protein deacetylase/lipoamidase: ndpA.

This pathway is Metabolic pathways - Leuconostoc gasicomitatum.
KEGG pathway lgs01100
